Path2Models BMID000000142006: Benzoate degradation
Organism: Bifidobacterium animalis subsp. lactis BLC1
2 reactions and 2 genes.
The model assigns no subsystems; reactions are grouped by the KEGG pathway of their KEGG reaction, so a group may be only a fragment of its pathway. Arrows are two-way because the pipeline did not curate directions.

- H(+) + 2-(carboxylatomethyl)-5-oxo-2,5-dihydro-2-furoate(2-) <=> CO(2) + 5-oxo-4,5-dihydro-2-furylacetate in the intracellular. 4-Carboxymuconolactone carboxy-lyase (EC 4.1.1.44), encoded by BLC1_0105.
- H(+) + NADH(2-) + acetyl-CoA(4-) <=> CoA + acetaldehyde + NAD(+) in the intracellular. acetaldehyde:NAD+ oxidoreductase (CoA-acetylating) (EC 1.2.1.10), encoded by BLC1_0360.

Genes: BLC1_0105, BLC1_0360